Cardiolipin Biosynthesis CL(20:3(11Z,14Z,17Z)/18:2(9Z,12Z)/18:0/20:3(11Z,14Z,17Z)) (SMP0324679)

Organism: Mus musculus
Category: Metabolite Pathway / Metabolic

Summary:
Cardiolipin (CL) is an important component of the inner mitochondrial membrane where it constitutes about 20% of the total lipid composition. It is essential for the optimal function of numerous enzymes that are involved in mitochondrial energy metabolism (Wikipedia). Cardiolipin biosynthesis occurs mainly in the mitochondria, but there also exists an alternative synthesis route for CDP-diacylglycerol that takes place in the endoplasmic reticulum. This second route may supplement this pathway. All membrane-localized enzymes are coloured dark green in the image. First, dihydroxyacetone phosphate (or glycerone phosphate) from glycolysis is used by the cytosolic enzyme glycerol-3-phosphate dehydrogenase [NAD(+)] to synthesize sn-glycerol 3-phosphate. Second, the mitochondrial outer membrane enzyme glycerol-3-phosphate acyltransferase esterifies an acyl-group to the sn-1 position of sn-glycerol 3-phosphate to form 1-acyl-sn-glycerol 3-phosphate (lysophosphatidic acid or LPA). Third, the enzyme 1-acyl-sn-glycerol-3-phosphate acyltransferase converts LPA into phosphatidic acid (PA or 1,2-diacyl-sn-glycerol 3-phosphate) by esterifying an acyl-group to the sn-2 position of the glycerol backbone. PA is then transferred to the inner mitochondrial membrane to continue cardiolipin synthesis. Fourth, magnesium-dependent phosphatidate cytidylyltransferase catalyzes the conversion of PA into CDP-diacylglycerol. Fifth, CDP-diacylglycerol--glycerol-3-phosphate 3-phosphatidyltransferase synthesizes phosphatidylglycerophosphate (PGP). Sixth, phosphatidylglycerophosphatase and protein-tyrosine phosphatase dephosphorylates PGP to form phosphatidylglycerol (PG). Last, cardiolipin synthase catalyzes the synthesis of cardiolipin by transferring a phosphatidyl group from a second CDP-diacylglycerol to PG. It requires a divalent metal cation cofactor.

References:
PMID 3027100, PMID 3755721, PMID 3015943, PMID 1721057, PMID 16682971, PMID 16141072